Leptospira interrogans serovar Lai str. 56601 SEED model (ModelSEED/ProjectNotebooks), a genome-scale metabolic model of Leptospira interrogans serovar Lai str. 56601: subsystems with one or two reactions

Butanol Biosynthesis
1. (S)-3-Hydroxybutanoyl-CoA hydro-lyase, EC 4.2.1.17
   (S)-3-Hydroxybutyryl-CoA ⇌ H2O + Crotonyl-CoA  (cytosol)
   Genes: (peg.1198) or (peg.3365) or (peg.3643) or (peg.73) or (peg.918)
2. Butanoyl-CoA:(acceptor) 2,3-oxidoreductase, EC 1.3.1.44
   NADH + H+ + Crotonyl-CoA → NAD + Butyryl-CoA  (cytosol)
   Genes: (peg.3142) or (peg.3626)

CMP-N-acetylneuraminate Biosynthesis
1. UDP-N-acetyl-D-glucosamine 2-epimerase, EC 5.1.3.14
   H2O + UDP-N-acetylglucosamine ⇌ UDP + N-Acetyl-D-mannosamine  (cytosol)
   Genes: peg.1645

Teichoic and lipoteichoic acids biosynthesis
1. Undecaprenyl-diphosphate phosphohydrolase, EC 3.6.1.27
   H2O + Bactoprenyl diphosphate → Phosphate + H+ + Undecaprenylphosphate  (cytosol)
   Genes: peg.2511

Chitin and N-acetylglucosamine utilization
1. Hexosaminidase, EC 3.2.1.52
   H2O + Chitobiose ⇌ 2 N-Acetyl-D-glucosamine  (cytosol)
   Genes: peg.2562

Lactose and Galactose Uptake and Utilization
1. Lactose galactohydrolase, EC 3.2.1.108
   H2O + LACT ⇌ D-Glucose + Galactose  (cytosol)
   Genes: peg.35
2. ATP:D-galactose 1-phosphotransferase, EC 2.7.1.6
   ATP + Galactose ⇌ ADP + D-Galactose 1-phosphate  (cytosol)
   Genes: peg.3884

Methicillin resistance in Staphylococci
1. UDP-N-acetylmuramoyl-L-alanyl-D-glutamate:meso-2,6-, EC 6.3.2.13
   ATP + meso-2,6-Diaminopimelate + UDP-N-acetylmuramoyl-L-alanyl-D-glutamate → ADP + Phosphate + H+ + UDP-N-acetylmuramoyl-L-alanyl-D-gamma-glutamyl-meso-2-6-diaminopimelate  (cytosol)
   Genes: peg.2047

D-ribose utilization
1. D-Ribose-5-phosphate ketol-isomerase, EC 5.3.1.6
   ribose-5-phosphate ⇌ D-Ribulose5-phosphate  (cytosol)
   Genes: peg.369

Carotenoids
1. Dimethylallyl-diphosphate:isopentenyl-diphosphate, EC 2.5.1.1
   Isopentenyldiphosphate + DMAPP → PPi + Geranyldiphosphate  (cytosol)
   Genes: (peg.3215) or (peg.326)
2. Geranyl-diphosphate:isopentenyl-diphosphate geranyltrans-transferase, EC 2.5.1.1
   Isopentenyldiphosphate + Geranyldiphosphate → PPi + Farnesyldiphosphate  (cytosol)
   Genes: (peg.3215) or (peg.326)

Lysine degradation
1. L-Lysine 2,3-aminomutase, EC 5.4.3.2
   L-Lysine ⇌ L-beta-Lysine  (cytosol)
   Genes: (peg.2700) or (peg.4658)

Colanic acid biosynthesis
1. GDP-L-fucose:NADP+ 4-oxidoreductase (3,5-epimerizing), EC 1.1.1.271
   NADP + GDP-L-fucose ⇌ NADPH + H+ + GDP-4-dehydro-D-rhamnose  (cytosol)
   Genes: peg.1577

Nudix proteins (nucleoside triphosphate hydrolases)
1. dUTP nucleotidohydrolase, EC 3.6.1.19
   H2O + dUTP → PPi + dUMP  (cytosol)
   Genes: (peg.1119) or (peg.4062)

Valine degradation
1. (S)-3-Hydroxyisobutyryl-CoA hydro-lyase, EC 4.2.1.17
   H2O + Methacrylyl-CoA ⇌ (S)-3-Hydroxyisobutyryl-CoA  (cytosol)
   Genes: (peg.1198) or (peg.3365) or (peg.3643) or (peg.73) or (peg.918)

Serine Biosynthesis
1. 3-Phospho-D-glycerate:NAD+ 2-oxidoreductase, EC 1.1.1.95
   NAD + 3-Phosphoglycerate ⇌ NADH + H+ + 3-Phosphonooxypyruvate  (cytosol)
   Genes: (peg.1629) or (peg.1911)
2. 3-Phosphoserine:2-oxoglutarate aminotransferase, EC 2.6.1.52
   2-Oxoglutarate + phosphoserine ⇌ L-Glutamate + 3-Phosphonooxypyruvate  (cytosol)
   Genes: peg.367

Mannose Metabolism
1. D-Mannose-6-phosphate ketol-isomerase, EC 5.3.1.8
   D-mannose-6-phosphate ⇌ D-fructose-6-phosphate  (cytosol)
   Genes: peg.656
2. GTP:alpha-D-mannose-1-phosphate guanylyltransferase, EC 2.7.7.13
   GTP + D-Mannose1-phosphate ⇌ PPi + GDP-mannose  (cytosol)
   Genes: peg.1581

N-linked Glycosylation in Bacteria
1. UDPglucose 4-epimerase, EC 5.1.3.2
   UDP-glucose ⇌ UDP-galactose  (cytosol)
   Genes: (peg.1580) or (peg.1583) or (peg.1606) or (peg.3947)

Protein Acetylation and Deacetylation in Bacteria
1. Acetate:CoA ligase (AMP-forming), EC 6.2.1.1
   ATP + CoA + Acetate + H+ ⇌ PPi + AMP + Acetyl-CoA  (cytosol)
   Genes: peg.4253

Polyamine Metabolism
1. S-Adenosyl-L-methionine carboxy-lyase, EC 4.1.1.50
   S-Adenosyl-L-methionine + H+ → CO2 + S-Adenosylmethioninamine  (cytosol)
   Genes: peg.4750
2. S-Adenosylmethioninamine:putrescine 3-aminopropyltransferase, EC 2.5.1.16
   Putrescine + S-Adenosylmethioninamine ⇌ H+ + 5-Methylthioadenosine + Spermidine  (cytosol)
   Genes: (peg.3810) or (peg.4671)

Methylcitrate cycle
1. Propanoate:CoA ligase (AMP-forming), EC 6.2.1.1
   PPi + Propinol adenylate → ATP + H+ + Propionate  (cytosol)
   Genes: peg.4253
2. Propinol adenylate:CoA ligase (AMP-forming), EC 6.2.1.1
   CoA + Propinol adenylate → AMP + Propionyl-CoA  (cytosol)
   Genes: peg.4253

Phenylalanine synthesis
1. Prephenate hydro-lyase (decarboxylating), EC 4.2.1.51
   H+ + Prephenate → H2O + CO2 + Phenylpyruvate  (cytosol)
   Genes: peg.1256

Protection from Reactive Oxygen Species
1. hydrogen-peroxide:hydrogen-peroxide oxidoreductase, EC 1.11.1.6
   2 H2O2 → 2 H2O + O2  (cytosol)
   Genes: peg.1859

D-galactarate, D-glucarate and D-glycerate catabolism
1. ATP:(R)-glycerate 3-phosphotransferase, EC 2.7.1.31
   ATP + Glycerate ⇌ ADP + 3-Phosphoglycerate  (cytosol)
   Genes: peg.2527

One-carbon metabolism by tetrahydropterines
1. 5-Formyltetrahydrofolate cyclo-ligase (ADP-forming), EC 6.3.3.2
   ATP + 5-Formyltetrahydrofolate → ADP + Phosphate + 5-10-Methenyltetrahydrofolate  (cytosol)
   Genes: peg.1247

Glutathione synthesis
1. L-Glutamate:L-cysteine gamma-ligase (ADP-forming), EC 6.3.2.2
   ATP + L-Glutamate + L-Cysteine → ADP + Phosphate + H+ + gamma-Glutamylcysteine  (cytosol)
   Genes: peg.2106
2. gamma-L-Glutamyl-L-cysteine:glycine ligase (ADP-forming), EC 6.3.2.3
   ATP + Glycine + gamma-Glutamylcysteine → ADP + Phosphate + GSH + H+  (cytosol)
   Genes: peg.2107

Glycerolipid and Glycerophospholipid Metabolism in Bacteria
1. Glycerol:NAD+ oxidoreductase, EC 1.1.1.1
   NAD + Glycerol ⇌ NADH + H+ + D-Glyceraldehyde  (cytosol)
   Genes: peg.3157
2. D-Glyceraldehyde:NAD+ oxidoreductase, EC 1.2.1.3
   H2O + NAD + D-Glyceraldehyde ⇌ NADH + 2 H+ + Glycerate  (cytosol)
   Genes: peg.869

Sucrose utilization
1. ATP:D-fructose 6-phosphotransferase, EC 2.7.1.1
   ATP + D-Fructose ⇌ ADP + D-fructose-6-phosphate  (cytosol)
   Genes: peg.1392

Calvin-Benson cycle
1. Sedoheptulose 1,7-bisphosphate D-glyceraldehyde-3-phosphate-lyase, EC 4.1.2.13
   Sedoheptulose 1,7-bisphosphate ⇌ Glycerone-phosphate + D-Erythrose4-phosphate  (cytosol)
   Genes: peg.1532

Serine-glyoxylate cycle
1. 5,10-Methenyltetrahydrofolate 5-hydrolase(decyclizing), EC 3.5.4.9
   H2O + 5-10-Methenyltetrahydrofolate ⇌ H+ + 10-Formyltetrahydrofolate  (cytosol)
   Genes: peg.1865

Menaquinone and Phylloquinone Biosynthesis
1. rxn04674, EC 2.1.1.-
   S-Adenosyl-L-methionine + Demethylphylloquinone → S-Adenosyl-homocysteine + H+ + Vitamin K1  (cytosol)
   Genes: (peg.3545) or (peg.4575)

tRNA processing
1. Uracil hydro-lyase (adding D-ribose 5-phosphate), EC 4.2.1.70
   Uracil + ribose-5-phosphate ⇌ H2O + Pseudouridine 5'-phosphate  (cytosol)
   Genes: (peg.223) or (peg.2740 and peg.945)

Fermentations: Mixed acid
1. Ethanol:NAD+ oxidoreductase, EC 1.1.1.1
   NAD + Ethanol ⇌ NADH + H+ + Acetaldehyde  (cytosol)
   Genes: peg.3157

Glu-tRNA(Gln) transamidation
1. L-Glutamate:tRNA(Glu) ligase (AMP-forming), EC 6.1.1.17
   ATP + L-Glutamate + H+ + tRNA-Glu → PPi + AMP + L-Glutamyl-tRNA-Glu  (cytosol)
   Genes: peg.4189

Entner-Doudoroff Pathway
1. 6-Phospho-D-glucono-1,5-lactone lactonohydrolase, EC 3.1.1.31
   H2O + 6-phospho-D-glucono-1-5-lactone ⇌ H+ + 6-Phospho-D-gluconate  (cytosol)
   Genes: peg.1621

Terminal cytochrome C oxidases
1. Ferrocytochrome-c:oxygen oxidoreductase, EC 1.9.3.1
   O2 + 4 H+ + 4 Cytochrome c2+ ⇌ 2 H2O + 4 Cytochrome c3+  (cytosol)
   Genes: (peg.242 and peg.243 and peg.244) or (peg.4026)

Methylglyoxal Metabolism
1. S-(2-Hydroxyacyl)glutathione hydrolase, EC 3.1.2.6
   H2O + (R)-S-Lactoylglutathione → GSH + H+ + D-Lactate  (cytosol)
   Genes: peg.2116
2. Glycerone-phosphate phospho-lyase, EC 4.2.3.3
   Glycerone-phosphate → Phosphate + H+ + 2-Oxopropanal  (cytosol)
   Genes: peg.909

Chorismate Synthesis
1. Chorismate pyruvatemutase, EC 5.4.99.5
   Chorismate → Prephenate  (cytosol)
   Genes: peg.1256 and peg.3956

tRNA modification Archaea Henri
1. GTP 7,8-8,9-dihydrolase, EC 3.5.4.16
   H2O + GTP → Formate + H+ + 7,8-Dihydroneopterin 3'-triphosphate  (cytosol)
   Genes: peg.4254

Propionyl-CoA to Succinyl-CoA Module
1. (R)-2-Methyl-3-oxopropanoyl-CoA CoA-carbonylmutase, EC 5.4.99.2
   (R)-2-Methyl-3-oxopropanoyl-CoA_C25H36N7O19P3S ⇌ Succinyl-CoA  (cytosol)
   Genes: (peg.2955) or (peg.4434) or (peg.4633) or (peg.4634)
2. (R)-2-Methyl-3-oxopropanoyl-CoA 2-epimerase, EC 5.1.99.1
   (R)-2-Methyl-3-oxopropanoyl-CoA_C25H36N7O19P3S ⇌ (S)-2-Methyl-3-oxopropanoyl-CoA_C25H36N7O19P3S  (cytosol)
   Genes: peg.1417